One subsystem of AGORA2 Streptococcus agalactiae BSU252, a genome-scale metabolic model of Streptococcus agalactiae BSU252, version 2.01: 29 reactions and 28 genes.

reaction | equation | compartment | EC | gene rule | PMID
4-amino-4-deoxychorismate synthase | chorismate + L-glutamine -> 4-amino-4-deoxychorismate + L-glutamate | cytosol | 2.6.1.85 | 1105277.3.1018_22.peg or 1105277.3.1351_21.peg | -
4-aminobenzoate synthase | 4-amino-4-deoxychorismate -> 4-Aminobenzoate + H+ + Pyruvate | cytosol | 4.1.3.38 | 1105277.3.1018_22.peg | -
dihydropteroate synthase | 2-Amino-4-hydroxy-6-hydroxymethyl-7,8-dihydropteridine + 4-Aminobenzoate -> Dihydropteroate + H2O | cytosol | 2.5.1.15 | (SAG0092_RS111165 or folP [WP_000690157.1]) or WP_000772013.1 | -
dihydrofolate synthase | ATP + Dihydropteroate + L-glutamate -> ADP + 7,8-Dihydrofolate + H+ + phosphate | cytosol | 6.3.2.12 | 1105277.3.1825_11_19.peg | -
dihydrofolate reductase | 7,8-Dihydrofolate + NADP+ <-> Folate + NADPH | cytosol | 1.5.1.3 | SAG0092_RS119305 or WP_000358401.1 or QOR44_RS06445 [WP_000166043.1] | -
Dihydrofolate Reductase | 7,8-Dihydrofolate + H+ + NADPH <-> NADP+ + 5,6,7,8-Tetrahydrofolate | cytosol | 1.5.1.3 | 1105277.3.144_12.peg | -
5-Formyltetrahydrofolate:L-glutamate N-formiminotransferase | 5-formyltetrahydrofolate(2-) + L-glutamate <-> H+ + N-Formyl-L-glutamate + 5,6,7,8-Tetrahydrofolate | cytosol | - | SAG0092_RS119530 or fmt [WP_000163893.1] | -
TetrahydrofolateL-glutamate gamma-ligase (ADP-forming) | ATP + L-glutamate + 5,6,7,8-Tetrahydrofolate -> ADP + H+ + phosphate + Tetrahydrofolyl-[Glu](2) | cytosol | 6.3.2.17 | 1105277.3.1825_11_19.peg | -
Formate-Tetrahydrofolate Ligase | ATP + Formate + 5,6,7,8-Tetrahydrofolate -> 10-Formyltetrahydrofolate + ADP + phosphate | cytosol | 6.3.2.17 | SAG0092_RS110880 or WP_000845314.1 | -
Folylpolyglutamate Synthetase (10Fthf) | 10-Formyltetrahydrofolate + ATP + 4 L-glutamate -> 10-formyltetrahydrofolate-[Glu](5) + ADP + 3 H2O + H+ + phosphate | cytosol | 6.3.2.17 | SAG0092_RS111175 and (WP_000222113.1 or SAG0092_RS111175) | -
Methenyltetrahydrofolate Cyclohydrolase | H2O + 5,10-Methenyltetrahydrofolate <-> 10-Formyltetrahydrofolate + H+ | cytosol | 3.5.4.9 | (WP_000845314.1 or SAG0092_RS110880) or (SAG0092_RS113420 and SAG0092_RS113420) | -
Glutamate formiminotransferase (EC 2.1.2.5) @ Glutamate formyltransferase | 5-Formiminotetrahydrofolate + L-glutamate <-> N-Formimidoyl-L-glutamate + H+ + 5,6,7,8-Tetrahydrofolate | cytosol | 2.1.2.5 | SAG0092_RS119530 or fmt [WP_000163893.1] | -
Glycine Cleavage System | Glycine + NAD+ + 5,6,7,8-Tetrahydrofolate -> CO2 + 5,10-Methylenetetrahydrofolate + NADH + Ammonium | cytosol | 2.1.2.10 | SAG0092_RS118590 or WP_000685109.1 | -
methylenetetrahydrofolate reductase NADPH2 | 5-Methyltetrahydrofolate + NADP+ <-> 2 H+ + 5,10-Methylenetetrahydrofolate + NADPH | cytosol | 1.5.1.20 | SAG0092_RS112775 | -
Methylenetetrahydrofolate Dehydrogenase (NADP) | 5,10-Methylenetetrahydrofolate + NADP+ <-> 5,10-Methenyltetrahydrofolate + NADPH | cytosol | 1.5.1.5 | SAG0092_RS113420 and SAG0092_RS113420 | -
aminomethyltransferase | 5-formyltetrahydrofolate(2-) + H+ <-> H2O + 5,10-Methenyltetrahydrofolate | cytosol | - | WP_000685109.1 or SAG0092_RS118590 | -
rxn03005 | N2-Formyl-N1-(5-phospho-D-ribosyl)glycinamide + 2 H+ + 5,6,7,8-Tetrahydrofolate <-> N1-(5-Phospho-D-ribosyl)glycinamide + H2O + 5,10-Methenyltetrahydrofolate | cytosol | - | WP_000685109.1 or SAG0092_RS118590 | -
dihydropteroate synthase | 2-Amino-4-hydroxy-6-hydroxymethyl-7,8-dihydropteridine diphosphate + 4-Aminobenzoate -> Dihydropteroate + Diphosphate | cytosol | 2.5.1.15 | 1105277.3.1827.peg | -
alkaline phosphatase (Dihydroneopterin) | 7,8-dihydroneopterin 3-triphosphate(4-) + 3 H2O -> Dihydroneopterin + 2 H+ + 3 phosphate | cytosol | 3.1.3.1 | QOR44_RS06790 [WP_000721261.1] | -
dihydroneopterin aldolase | Dihydroneopterin -> 2-Amino-4-hydroxy-6-hydroxymethyl-7,8-dihydropteridine + glycolaldehyde | cytosol | 4.1.2.25 | 1105277.3.1828_7.peg | -
2-amino-4-hydroxy-6-hydroxymethyldihydropteridine diphosphokinase | 2-Amino-4-hydroxy-6-hydroxymethyl-7,8-dihydropteridine + ATP -> 2-Amino-4-hydroxy-6-hydroxymethyl-7,8-dihydropteridine diphosphate + AMP + H+ | cytosol | 2.7.6.3 | 1105277.3.1829.peg | -
Meso-diaminopimelate D-dehydrogenase | meso-2,6-Diaminoheptanedioate + H2O + NADP+ <-> H+ + L-2-Amino-6-oxopimelate + NADPH + Ammonium | cytosol | 1.4.1.16 | WP_000200448.1 | -
Dihydroneopterin triphosphate pyrophosphatase | 7,8-dihydroneopterin 3-triphosphate(4-) + H2O -> Dihydroneopterin monophosphate + H+ + Diphosphate | cytosol | 3.6.1.- | - | -
Dihydroneopterin monophosphate dephosphorylase | Dihydroneopterin monophosphate + H2O -> Dihydroneopterin + phosphate | cytosol | 3.6.1.- | - | -
5-Formethyltetrahydrofolate Cyclo-Ligase | 5-formyltetrahydrofolate(2-) + ATP -> ADP + 5,10-Methenyltetrahydrofolate + phosphate | cytosol | 6.3.3.2 | SAG0092_RS114530 or QOR44_RS02240 [WP_000412414.1] | -
GTP 7, 8-8, 9-Dihydrolase | GTP + H2O -> Formamidopyrimidine nucleoside triphosphate | cytosol | 3.5.4.16 | SAG0092_RS111170 | -
Formamidopyrimidine Nucleoside Triphosphate 7, 8-8, 9-Dihydrolase | Formamidopyrimidine nucleoside triphosphate + H2O -> 2,5-Diaminopyrimidine nucleoside triphosphate + Formate + H+ | cytosol | 3.5.4.16 | SAG0092_RS111170 | -
GTP 7, 8-8, 9-Dihydrolase | 2,5-Diaminopyrimidine nucleoside triphosphate -> 2,5-Diamino-6-(5-triphosphoryl-3,4-trihydroxy-2-oxopentyl)- amino-4-oxopyrimidine | cytosol | 3.5.4.16 | SAG0092_RS111170 | -
2-Amino-4-Hydroxy-6- (Erythro-1, 2, 3-Trihydroxypropyl) Dihydropteridine Triphosphate 7, 8-8, 9-Dihydrolase | 7,8-dihydroneopterin 3-triphosphate(4-) + H2O -> 2,5-Diamino-6-(5-triphosphoryl-3,4-trihydroxy-2-oxopentyl)- amino-4-oxopyrimidine | cytosol | 3.5.4.16 | SAG0092_RS111170 | -

Genes: SAG0092_RS119530, fmt, 1105277.3.1018_22.peg, 1105277.3.1351_21.peg, QOR44_RS06790, WP_000200448.1, SAG0092_RS119305, WP_000358401.1, QOR44_RS06445, 1105277.3.144_12.peg, 1105277.3.1825_11_19.peg, 1105277.3.1828_7.peg, SAG0092_RS111165, folP, WP_000772013.1, 1105277.3.1827.peg, WP_000685109.1, SAG0092_RS118590, SAG0092_RS111175, WP_000222113.1, SAG0092_RS114530, QOR44_RS02240, SAG0092_RS110880, WP_000845314.1, 1105277.3.1829.peg, SAG0092_RS112775, SAG0092_RS113420, SAG0092_RS111170

Subsystem: Folate metabolism